EMBL GEMs Paenibacillus barengoltzii G22: 4 hydroxyphenylacetate catabolism
Organism: Paenibacillus barengoltzii G22
4 reactions and 2 genes.
The model file names no subsystems; reactions are grouped by the subsystem or pathway that their identifiers have in BiGG, VMH, KEGG or MetaCyc, so a group may be only a fragment of its pathway.

1. 4 hydroxyphenylacetate 3 monooxygenase FADH2 (4HOXPACMOF), EC 1.14.14.9
   FADH2 + O2 + 4-Hydroxyphenylacetate -> FAD + H2O + 3-4-Dihydroxyphenylacetate  (cytosol)
   Genes: C812_RS07995 [WP_016312161_1]

2. 3 4 dihydroxyphenylacetate 2 3 dioxygenase (DHPDO), EC 1.13.11.15
   O2 + 3-4-Dihydroxyphenylacetate -> H+ + 2-Hydroxy-5-carboxymethylmuconate-Semialdehyde  (cytosol)

3. 5 carboxymethyl 2 hydroxymuconate delta isomerase (CMHMI), EC 5.3.3.10
   5-Carboxymethyl-2-hydroxymuconate -> 5-Carboxy-2-oxohept-3-enedioate  (cytosol)

4. 5 carboxy 2 oxohept 3 enedioate decarboxylation (OPTCCL)
   H+ + 5-Carboxy-2-oxohept-3-enedioate -> CO2 + 2-Hydroxyhepta-2-4-dienedioate  (cytosol)
   Genes: C812_RS11190 [WP_036625102_1]